NAD Biosynthesis in Saccharomyces cerevisiae S288C
Subsystem of iMM904 (cselig/COBRApy_tools), a genome-scale metabolic model of Saccharomyces cerevisiae S288C. It holds 24 reactions and 13 genes.

1. NAD diphosphatase peroxisomal, EC 3.6.1.22
   H2O + NAD+ => AMP + 2 H + NMN  (peroxisome)
   Genes: NPY1 [YGL067W]

2. NAD kinase, EC 2.7.1.23
   ATP + NAD+ => ADP + H + NADP+  (cytosol)
   Genes: UTR1 [YJR049C] or YEF1 [YEL041W] or POS5 [YPL188W]

3. NAD kinase mitochondrial, EC 2.7.1.23
   ATP + NAD+ => ADP + H + NADP+  (mitochondria)
   Genes: YEF1 [YEL041W] or UTR1 [YJR049C] or POS5 [YPL188W]

4. NAD nucleosidase, EC 3.2.2.5
   H2O + NAD+ => ADPribose + H + Nicotinamide  (cytosol)

5. nicotinamidase reversible, EC 3.5.1.19
   H2O + Nicotinamide => Nicotinate + Ammonium  (cytosol)
   Genes: PNC1 [YGL037C]

6. NAPRTase, EC 2.4.2.11
   H + Nicotinate + 5 Phospho alpha D ribose 1 diphosphate => Nicotinate D ribonucleotide + Diphosphate  (cytosol)
   Genes: NPT1 [YOR209C]

7. nicotinate nucleotide adenylyltransferase, EC 2.7.7.18
   ATP + H + Nicotinate D ribonucleotide => Deamino NAD + Diphosphate  (cytosol)
   Genes: NMA1 [YLR328W] or NMA2 [YGR010W]

8. NAD synthase nh3, EC 6.3.1.5
   ATP + Deamino NAD + Ammonium => AMP + H + NAD+ + Diphosphate  (cytosol)
   Genes: QNS1 [YHR074W]

9. Nicotinamide N methyltransferase, EC 2.1.1.1
   S Adenosyl L methionine + Nicotinamide => 1 Methylnicotinamide + S Adenosyl L homocysteine  (cytosol)
   Genes: NNT1 [YLR285W]

10. NAD nucleosidase mitochondrial, EC 3.2.2.5
   H2O + NAD+ => ADPribose + H + Nicotinamide  (mitochondria)

11. nicotinamidase reversible mitochondrial, EC 3.5.1.19
   H2O + Nicotinamide <=> Nicotinate + Ammonium  (mitochondria)
   Genes: PNC1 [YGL037C]

12. NAPRTase mitochondrial, EC 2.4.2.11
   H + Nicotinate + 5 Phospho alpha D ribose 1 diphosphate => Nicotinate D ribonucleotide + Diphosphate  (mitochondria)
   Genes: NPT1 [YOR209C]

13. nicotinate nucleotide adenylyltransferase mitochondrial, EC 2.7.7.18
   ATP + H + Nicotinate D ribonucleotide => Deamino NAD + Diphosphate  (mitochondria)
   Genes: NMA1 [YLR328W] or NMA2 [YGR010W]

14. NADP phosphatase, EC 3.1.3.-, 3.1.3.1, 3.1.3.2
   H2O + NADP+ => NAD+ + Phosphate  (cytosol)

15. NADP phosphatase, EC 3.1.3.-, 3.1.3.1, 3.1.3.2
   H2O + NADP+ => NAD+ + Phosphate  (mitochondria)

16. NAD synthase nh3 nuclear, EC 6.3.1.5
   ATP + Deamino NAD + Ammonium => AMP + H + NAD+ + Diphosphate  (nucleus)
   Genes: QNS1 [YHR074W]

17. nicotinamide nucleotide adenylyltransferase mitochondrial, EC 2.7.7.1
   ATP + H + NMN => NAD+ + Diphosphate  (mitochondria)
   Genes: NMA1 [YLR328W] or NMA2 [YGR010W]

18. nicotinate nucleotide diphosphorylase carboxylating, EC 2.4.2.19
   2 H + 5 Phospho alpha D ribose 1 diphosphate + Quinolinate => CO2 + Nicotinate D ribonucleotide + Diphosphate  (cytosol)
   Genes: BNA6 [YFR047C]

19. nicotinate nucleotide diphosphorylase carboxylating mitochondrial, EC 2.4.2.19
   2 H + 5 Phospho alpha D ribose 1 diphosphate + Quinolinate => CO2 + Nicotinate D ribonucleotide + Diphosphate  (mitochondria)
   Genes: BNA6 [YFR047C]

20. purine nucleoside phosphorylase, EC 2.4.2.1
   Phosphate + N Ribosylnicotinamide => H + Nicotinamide + alpha D Ribose 1 phosphate  (cytosol)

21. purine nucleoside phosphorylase Adenosine mitochondrial, EC 2.4.2.1
   Adenosine + Phosphate <=> Adenine + alpha D Ribose 1 phosphate  (mitochondria)
   Genes: PNP1 [YLR209C]

22. purine nucleoside phosphorylase Guanosine mitochondrial, EC 2.4.2.1
   Guanosine + Phosphate <=> Guanine + alpha D Ribose 1 phosphate  (mitochondria)
   Genes: PNP1 [YLR209C]

23. ribosylnicotinamide kinase, EC 2.7.1.22
   ATP + N Ribosylnicotinamide => ADP + H + NMN  (cytosol)
   Genes: NRK1 [YNL129W]

24. nicotinamide nucleotide adenylyltransferase, EC 2.7.7.1
   ATP + H + NMN => NAD+ + Diphosphate  (cytosol)
   Genes: NMA1 [YLR328W] or NMA2 [YGR010W]

Genes: NPY1, UTR1, YEF1, POS5, QNS1, NPT1, NMA1, NMA2, PNC1, BNA6, NNT1, PNP1, NRK1